One subsystem of 454154.0 (lanl/friendlyNets), a genome-scale metabolic model of Paraprevotella clara: 8 reactions and 8 genes.
The model file names no subsystems; reactions are grouped by the subsystem or pathway that their identifiers have in BiGG, VMH, KEGG or MetaCyc, so a group may be only a fragment of its pathway.

reaction | equation | compartment | EC | gene rule | PMID
ATP:L-glutamate 5-phosphotransferase | L-Glutamate + ATP => L-Glutamyl 5-phosphate + ADP | cytosol | 2.7.2.11 | WP_008616594.1 | -
Acetyl-CoA:L-glutamate N-acetyltransferase | Acetyl-CoA + L-Glutamate => N-Acetyl-L-glutamate + CoA + H+ | cytosol | 2.3.1.1 | WP_118147717.1 or WP_118146799.1 | -
carbamoyl-phosphate:N2-succinyl-L-ornithine carbamoyltransferase | Carbamoylphosphate + N2-Succinyl-L-ornithine + H+ => N-Succinyl-L-citrulline + Phosphate | cytosol | 2.1.3.11 | WP_118147459.1 | -
L-arginine carboxy-lyase (agmatine-forming) | L-Arginine + H+ => Agmatine + CO2 | cytosol | 4.1.1.19 | WP_021980333.1 | -
Agmatine iminohydrolase | H2O + Agmatine => N-Carbamoylputrescine + NH3 | cytosol | 3.5.3.12 | WP_118145502.1 | -
N-acetyl-L-glutamate-5-semialdehyde:NADP+ 5-oxidoreductase (phosphrylating) | n-acetylglutamyl-phosphate + NADPH + H+ => 2-Acetamido-5-oxopentanoate + NADP + Phosphate | cytosol | 1.2.1.38 | WP_118147461.1 | -
carboxyspermidine carboxy-lyase (spermidine-forming) | (2S)-2-amino-5-[(3-aminopropyl)amino]pentanoate + H+ => Spermidine + CO2 | cytosol | 4.1.1.-, 4.1.1.96 | WP_118145671.1 | -
L-glutamate 5-semialdehyde dehydratase (spontaneous) | L-Glutamate5-semialdehyde => 1-Pyrroline-5-carboxylate + H2O + H+ | cytosol | - | - | -

Genes: WP_008616594.1, WP_118147717.1, WP_118146799.1, WP_118147459.1, WP_021980333.1, WP_118147461.1, WP_118145502.1, WP_118145671.1

Subsystem: Arginine and proline metabolism